One subsystem of AGORA 1.03 Acinetobacter junii SH205, a genome-scale metabolic model of Acinetobacter junii SH205: 22 reactions and 19 genes.

- Acetyl-CoA + D-Glucosamine 1-phosphate → N-Acetyl-D-glucosamine 1-phosphate + CoA + H+ in the cytosol. glucosamine-1-phosphate N-acetyltransferase (EC 2.3.1.157, 2.3.1.4), encoded by 575587.3.peg.1927.
- ATP + Ammonium + Undecaprenyl-diphospho-N-acetylmuramoyl-(N-acetylglucosamine)-L-alanyl-D-glutamyl-L-lysyl-D-alanyl-D-alanine → ADP + H+ + phosphate + Undecaprenyl-diphospho-N-acetylmuramoyl-(N-acetylglucosamine)-L-alanyl-D-glutaminyl-L-lysyl-D-alanyl-D-alanine in the cytosol. glutamine synthetase (uaaAgld) (EC 6.3.1.2), encoded by 575587.3.peg.374.
- Glycerol 3-phosphate + fa6coa,Iso-C16:0 CoA Isohexadecanoyl-CoA ⇌ 1-hexadecanoyl-sn-glycerol 3-phosphate + CoA in the cytosol. Hexadecanoyl(palmitoyl)-glycerol-3-phosphate O-acyltransferase, encoded by 575587.3.peg.2062.
- D-Glucosamine 1-phosphate ⇌ D-Glucosamine 6-phosphate in the cytosol. phosphoglucosamine mutase (EC 5.4.2.10), encoded by 575587.3.peg.1848.
- Glycerol 3-phosphate + Stearoyl-CoA (n-C18:0CoA) → 1-octadecanoyl-sn-glycerol 3-phosphate + CoA in the cytosol. Stearoyl-glycerol-3-phosphate O-acyltransferase, encoded by 575587.3.peg.2062.
- Glycerol 3-phosphate + Tetradecanoyl-CoA (n-C14:0CoA) ⇌ 1-tetradecanoyl-sn-glycerol 3-phosphate + CoA in the cytosol. Tetradecanoyl-CoA(myristoyl)-glycerol-3-phosphate O-acyltransferase, encoded by 575587.3.peg.2062.
- dTDP-4-dehydro-6-deoxy-alpha-D-glucose(2-) → dTDP-4-dehydro-6-deoxy-L-mannose(2-) in the cytosol. DTDP-4-Dehydrorhamnose 3, 5-Epimerase (EC 5.1.3.13), encoded by 575587.3.peg.2875.
- H+ + NADPH + UDP-N-acetyl-3-O-(1-carboxyvinyl)-D-glucosamine → NADP+ + UDP-N-acetylmuramate in the cytosol. UDP-N-acetylenolpyruvoylglucosamine reductase (EC 1.3.1.98), encoded by 575587.3.peg.1003.
- L-alanine + ATP + UDP-N-acetylmuramate → ADP + H+ + phosphate + UDP-N-acetylmuramoyl-L-alanine in the cytosol. UDP-N-acetylmuramoyl-L-alanine synthetase (EC 6.3.2.8), encoded by 575587.3.peg.1863.
- ATP + D-Glutamate + UDP-N-acetylmuramoyl-L-alanine → ADP + H+ + phosphate + UDP-N-acetylmuramoyl-L-alanyl-D-glutamate in the cytosol. UDP-N-acetylmuramoyl-L-alanyl-D-glutamate synthetase (EC 6.3.2.9), encoded by 575587.3.peg.2315.
- meso-2,6-Diaminoheptanedioate + ATP + UDP-N-acetylmuramoyl-L-alanyl-D-glutamate → ADP + H+ + phosphate + UDP-N-acetylmuramoyl-L-alanyl-D-gamma-glutamyl-meso-2,6-diaminopimelate in the cytosol. UDP-N-acetylmuramoyl-L-alanyl-D-glutamyl-meso-2,6-diaminopimelate synthetase (EC 6.3.2.13), encoded by 575587.3.peg.2169.
- D-Alanyl-D-alanine + ATP + UDP-N-acetylmuramoyl-L-alanyl-D-gamma-glutamyl-meso-2,6-diaminopimelate → ADP + H+ + phosphate + UDP-N-acetylmuramoyl-L-alanyl-D-glutamyl-meso-2,6-diaminopimeloyl-D-alanyl-D-alanine in the cytosol. UDP-N-acetylmuramoyl-L-alanyl-D-glutamyl-meso-2,6-diaminopimeloyl-D-alanyl-D-alanine synthetase (EC 6.3.2.10), encoded by 575587.3.peg.2168.
- Undecaprenyl phosphate + UDP-N-acetylmuramoyl-L-alanyl-D-glutamyl-meso-2,6-diaminopimeloyl-D-alanyl-D-alanine → Undecaprenyl-diphospho-N-acetylmuramoyl-L-alanyl-D-glutamyl-meso-2,6-diaminopimeloyl-D-alanyl-D-alanine + UMP in the cytosol. phospho-N-acetylmuramoyl-pentapeptide-transferase (meso-2,6-diaminopimelate) (EC 2.7.8.13), encoded by 575587.3.peg.2167.
- UDP-N-acetyl-alpha-D-glucosamine(2-) + Undecaprenyl-diphospho-N-acetylmuramoyl-L-alanyl-D-glutamyl-meso-2,6-diaminopimeloyl-D-alanyl-D-alanine → H+ + Undecaprenyl-diphospho-N-acetylmuramoyl-(N-acetylglucosamine)-L-ala-D-glu-meso-2,6-diaminopimeloyl-D-ala-D-ala + UDP in the cytosol. UDP-N-acetylglucosamine-N-acetylmuramyl-(pentapeptide)pyrophosphoryl-undecaprenol N-acetylglucosamine transferase (EC 2.4.1.227), encoded by 575587.3.peg.1864.
- ATP + Ammonium + Undecaprenyl-diphospho-N-acetylmuramoyl-(N-acetylglucosamine)-L-ala-D-glu-meso-2,6-diaminopimeloyl-D-ala-D-ala → ADP + H+ + phosphate + Undecaprenyl-diphospho-N-acetylmuramoyl-(N-acetylglucosamine)-L-alanyl-D-glutaminyl-meso-2,6-diaminopimeloyl-D-alanyl-D-alanine in the cytosol. glutamine synthetase (uaagmda) (EC 6.3.1.2), encoded by 575587.3.peg.374.
- Peptidoglycan polymer (n-1 subunits) + H+ + Undecaprenyl-diphospho-N-acetylmuramoyl-(N-acetylglucosamine)-L-ala-D-glu-meso-2,6-diaminopimeloyl-D-ala-D-ala → Peptidoglycan polymer (n subunits) + CO2 + Undecaprenyl diphosphate in the cytosol. Peptidoglycan subunit synthesis, encoded by 575587.3.peg.2165 or 575587.3.peg.690.
- H2O + Undecaprenyl diphosphate → H+ + phosphate + Undecaprenyl phosphate in the cytosol. undecaprenyl-diphosphatase, encoded by 575587.3.peg.1756 or (575587.3.peg.2611 and 575587.3.peg.2612) or 575587.3.peg.545.
- UDP-N-acetylmuramoyl-L-alanyl-gamma-D-glutamyl-L-lysyl-D-alanyl-D-alanine + Undecaprenyl phosphate → Undecaprenyl-diphospho-N-acetylmuramoyl-L-alanyl-gamma-D-glutamyl-L-lysyl-D-alanyl-D-alanine + UMP in the cytosol. phospho-N-acetylmuramoyl-pentapeptide-transferase (gamma-glutamate) (EC 2.7.8.13), encoded by 575587.3.peg.2167.
- Undecaprenyl-diphospho-N-acetylmuramoyl-L-alanyl-gamma-D-glutamyl-L-lysyl-D-alanyl-D-alanine + UDP-N-acetyl-alpha-D-glucosamine(2-) → H+ + Undecaprenyl-diphospho-N-acetylmuramoyl-(N-acetylglucosamine)-L-alanyl-gamma-D-glutamyl-L-lysyl-D-alanyl-D-alanine + UDP in the cytosol. UDP-N-acetylglucosamine-N-acetylmuramyl-(pentapeptide)pyrophosphoryl-undecaprenol N-acetylglucosamine transferase (EC 2.4.1.227), encoded by 575587.3.peg.1864.
- ATP + Ammonium + Undecaprenyl-diphospho-N-acetylmuramoyl-(N-acetylglucosamine)-L-alanyl-gamma-D-glutamyl-L-lysyl-D-alanyl-D-alanine → ADP + H+ + phosphate + Undecaprenyl-diphospho-N-acetylmuramoyl-(N-acetylglucosamine)-L-alanyl-D-isoglutaminyl-L-lysyl-D-alanyl-D-alanine in the cytosol. glutamine synthetase (uaaGgla) (EC 6.3.1.2, 6.3.5.-), encoded by 575587.3.peg.374.
- Farnesyl diphosphate + 8 Isopentenyl diphosphate → 8 Diphosphate + Undecaprenyl diphosphate in the cytosol. Undecaprenyl diphosphate synthase (EC 2.5.1, 2.5.1.31, 2.5.1.), no gene assigned.
- 2-Octaprenyl-6-methoxy-1,4-benzoquinone + S-Adenosyl-L-methionine → 2-Octaprenyl-3-methyl-6-methoxy-1,4-benzoquinone + S-Adenosyl-L-homocysteine + H+ in the cytosol. URFGTT (EC 2.1.1.163, 2.1.1.201), encoded by 575587.3.peg.2407.

Subsystem: Cell wall biosynthesis